One subsystem of 1338.85 (emmamglass/Bacterial_Pathogens_GENRE_Database), a genome-scale metabolic model of Streptococcus intermedius: 5 reactions and 2 genes.
The model file names no subsystems; reactions are grouped by the subsystem or pathway that their identifiers have in BiGG, VMH, KEGG or MetaCyc, so a group may be only a fragment of its pathway.
Gene identifiers with a prefix, such as liv:LIV_1702, appear to be sequence matches in KEGG and can belong to other species.

reaction | equation | compartment | EC | gene rule | PMID
scyllo-inositol:NADP+ oxidoreductase | scyllo-Inositol + NADP <=> 2-Inosose + NADPH + H+ | cytosol | 1.1.1.-, 1.1.1.371 | liv:LIV_1702 | -
1D-myo-Inositol 4-phosphate phosphohydrolase | Inositol 4-phosphate + H2O => Phosphate + L-Inositol | cytosol | 3.1.3.25 | siu:SII_0534 | -
CDPdiacylglycerol:myo-inositol 3-phosphatidyltransferase | L-Inositol + CDP-diacylglycerol <=> 1-Phosphatidyl-myo-inositol + CMP + H+ | cytosol | 2.7.8.11 | - | -
1-Phosphatidyl-D-myo-inositol inositolphosphohydrolase | H2O + 1-Phosphatidyl-myo-inositol <=> H+ + Inositol 1-phosphate + 1,2-Diacyl-sn-glycerol | cytosol | 3.1.4.3, 4.6.1.13 | - | -
1D-myo-Inositol 1-phosphate phosphohydrolase | Inositol 1-phosphate + H2O => L-Inositol + Phosphate | cytosol | 3.1.3.25 | siu:SII_0534 | -

Subsystem: Inositol phosphate metabolism